Propanoate metabolism in Agarivorans gilvus
Subsystem of KBase model GCF_001420915.1, a genome-scale metabolic model of Agarivorans gilvus. It holds 11 reactions and 12 genes.
The model file names no subsystems; reactions are grouped by the subsystem or pathway that their identifiers have in BiGG, VMH, KEGG or MetaCyc, so a group may be only a fragment of its pathway.

1. 2-Methyl-3-oxopropanoate:NAD+ oxidoreductase (CoA-propanoylating) (rxn00671_c0), EC 1.2.1.27
   NAD + CoA + 3-Oxo-2-methylpropanoate <=> NADH + CO2 + Propionyl-CoA  (cytosol)
   Genes: AR383_RS12970

2. propanoyl-CoA:oxaloacetate C-propanoyltransferase (thioester-hydrolysing, 1-carboxyethyl-forming) (rxn00679_c0), EC 2.3.3.5, 4.1.3.31
   H2O + Oxaloacetate + Propionyl-CoA => CoA + H+ + 2-Methylcitrate  (cytosol)
   Genes: AR383_RS13160

3. 2-Hydroxybutane-1,2,3-tricarboxylate hydro-lyase (rxn03060_c0), EC 4.2.1.79
   2-Methylcitrate <=> H2O + cis-2-Methylaconitate  (cytosol)
   Genes: AR383_RS13155

4. propanoyl-CoA:formate C-propanoyltransferase (rxn04794_c0), EC 2.3.1.-, 2.3.1.54
   CoA + 2-Oxobutyrate <=> Formate + Propionyl-CoA  (cytosol)
   Genes: AR383_RS08500 and AR383_RS20050

5. propanoyl-CoA:phosphate propanoyltransferase (rxn00670_c0), EC 2.3.1.-, 2.3.1.222, 2.3.1.8
   Phosphate + Propionyl-CoA <=> CoA + Propionyl phosphate  (cytosol)
   Genes: AR383_RS20025

6. ATP:propanoate phosphotransferase (rxn00985_c0), EC 2.7.2.1, 2.7.2.15
   ATP + Propionate <=> ADP + Propionyl phosphate  (cytosol)
   Genes: AR383_RS20030

7. Propanoate:CoA ligase (ADP-forming) (rxn00669_c0), EC 6.2.1.13
   ATP + CoA + Propionate <=> ADP + Phosphate + Propionyl-CoA  (cytosol)
   Genes: AR383_RS15670 and AR383_RS13145

8. (2S,3R)-3-hydroxybutane-1,2,3-tricarboxylate pyruvate-lyase (succinate-forming) (rxn00289_c0), EC 4.1.3.30
   Methylisocitrate <=> Pyruvate + Succinate  (cytosol)
   Genes: AR383_RS13165

9. glycerone-phosphate phosphate-lyase (methylglyoxal-forming) (rxn00748_c0), EC 4.2.3.3
   Glycerone-phosphate => Phosphate + 2-Oxopropanal  (cytosol)
   Genes: AR383_RS11475 and AR383_RS08555

10. ATP:propanoate adenylyltransferase (rxn00986_c0), EC 6.2.1.1, 6.2.1.17
   PPi + Propionyladenylate => ATP + Propionate  (cytosol)
   Genes: AR383_RS15670

11. Propionyladenylate:CoA propionyltransferase (rxn00675_c0), EC 6.2.1.1, 6.2.1.17
   CoA + Propionyladenylate => AMP + H+ + Propionyl-CoA  (cytosol)
   Genes: AR383_RS15670